Reactions with no subsystem in an organism or community that the file does not name (part 5 of 11)
Subsystem of Y7 (cnapy-org/metabolic-pathway-maps), a genome-scale metabolic model of an organism or community that the file does not name. It holds 2210 reactions.

810. MLCL (2-18:1, 3-16:0, 4-18:1):PC (1-18:1, 2-18:1) acyltransferase, mitochondrial membrane (r_2707)
   monolysocardiolipin (2-18:1, 3-16:0, 4-18:1) + phosphatidylcholine (1-18:1, 2-18:1) <=> 1-acylglycerophosphocholine (18:1) + cardiolipin (1-18:1, 2-18:1, 3-16:0, 4-18:1)  (mitochondrial membrane)

811. MLCL (1-16:0, 2-16:1, 4-16:1):PC (1-18:1, 2-16:1) acyltransferase, mitochondrial membrane (r_2719)
   monolysocardiolipin (1-16:0, 2-16:1, 4-16:1) + phosphatidylcholine (1-18:1, 2-16:1) <=> cardiolipin (1-16:0, 2-16:1, 3-16:1, 4-16:1) + 1-acylglycerophosphocholine (18:1)  (mitochondrial membrane)

812. CL (1-16:0, 2-16:1, 3-16:1, 4-16:1) phospholipase (1-position), mitochondrial membrane (r_2585)
   H2O + cardiolipin (1-16:0, 2-16:1, 3-16:1, 4-16:1) => H+ + palmitate + monolysocardiolipin (2-16:1, 3-16:1, 4-16:1)  (mitochondrial membrane)

813. MLCL (1-16:0, 2-16:1, 4-16:1):PC (1-18:0, 2-16:1) acyltransferase, mitochondrial membrane (r_2718)
   monolysocardiolipin (1-16:0, 2-16:1, 4-16:1) + phosphatidylcholine (1-18:0, 2-16:1) <=> cardiolipin (1-16:0, 2-16:1, 3-16:1, 4-16:1) + 1-acylglycerophosphocholine (18:0)  (mitochondrial membrane)

814. MLCL (1-16:0, 2-16:1, 4-16:1):PC (1-16:1, 2-16:1) acyltransferase, mitochondrial membrane (r_2717)
   monolysocardiolipin (1-16:0, 2-16:1, 4-16:1) + phosphatidylcholine (1-16:1, 2-16:1) <=> cardiolipin (1-16:0, 2-16:1, 3-16:1, 4-16:1) + 1-acylglycerophosphocholine (16:1)  (mitochondrial membrane)

815. MLCL (1-16:0, 2-16:1, 4-16:1):PC (1-16:0, 2-16:1) acyltransferase, mitochondrial membrane (r_2716)
   monolysocardiolipin (1-16:0, 2-16:1, 4-16:1) + phosphatidylcholine (1-16:0, 2-16:1) <=> cardiolipin (1-16:0, 2-16:1, 3-16:1, 4-16:1) + 1-acylglycerophosphocholine (16:0)  (mitochondrial membrane)

816. MLCL (1-18:0, 2-16:1, 4-18:1):PC (1-16:0, 2-18:1) acyltransferase, mitochondrial membrane (r_2760)
   monolysocardiolipin (1-18:0, 2-16:1, 4-18:1) + phosphatidylcholine (1-16:0, 2-18:1) <=> 1-acylglycerophosphocholine (16:0) + cardiolipin (1-18:0, 2-16:1, 3-18:1, 4-18:1)  (mitochondrial membrane)

817. MLCL (2-18:1, 3-16:0, 4-16:1):PC (1-16:0, 2-18:1) acyltransferase, mitochondrial membrane (r_2672)
   monolysocardiolipin (2-18:1, 3-16:0, 4-16:1) + phosphatidylcholine (1-16:0, 2-18:1) <=> 1-acylglycerophosphocholine (16:0) + cardiolipin (1-18:1, 2-18:1, 3-16:0, 4-16:1)  (mitochondrial membrane)

818. MLCL (1-16:0, 2-18:1, 4-18:1):PC (1-16:0, 2-16:1) acyltransferase, mitochondrial membrane (r_2788)
   monolysocardiolipin (1-16:0, 2-18:1, 4-18:1) + phosphatidylcholine (1-16:0, 2-16:1) <=> cardiolipin (1-16:0, 2-18:1, 3-16:1, 4-18:1) + 1-acylglycerophosphocholine (16:0)  (mitochondrial membrane)

819. MLCL (2-18:1, 3-16:0, 4-18:1):PC (1-16:0, 2-18:1) acyltransferase, mitochondrial membrane (r_2704)
   monolysocardiolipin (2-18:1, 3-16:0, 4-18:1) + phosphatidylcholine (1-16:0, 2-18:1) <=> 1-acylglycerophosphocholine (16:0) + cardiolipin (1-18:1, 2-18:1, 3-16:0, 4-18:1)  (mitochondrial membrane)

820. MLCL (2-18:1, 3-16:1, 4-18:1):PC (1-16:0, 2-18:1) acyltransferase, mitochondrial membrane (r_2712)
   monolysocardiolipin (2-18:1, 3-16:1, 4-18:1) + phosphatidylcholine (1-16:0, 2-18:1) <=> 1-acylglycerophosphocholine (16:0) + cardiolipin (1-18:1, 2-18:1, 3-16:1, 4-18:1)  (mitochondrial membrane)

821. MLCL (2-18:1, 3-16:1, 4-18:1):PC (1-18:1, 2-18:1) acyltransferase, mitochondrial membrane (r_2715)
   monolysocardiolipin (2-18:1, 3-16:1, 4-18:1) + phosphatidylcholine (1-18:1, 2-18:1) <=> 1-acylglycerophosphocholine (18:1) + cardiolipin (1-18:1, 2-18:1, 3-16:1, 4-18:1)  (mitochondrial membrane)

822. MLCL (2-18:1, 3-16:1, 4-18:1):PC (1-18:0, 2-18:1) acyltransferase, mitochondrial membrane (r_2714)
   monolysocardiolipin (2-18:1, 3-16:1, 4-18:1) + phosphatidylcholine (1-18:0, 2-18:1) <=> 1-acylglycerophosphocholine (18:0) + cardiolipin (1-18:1, 2-18:1, 3-16:1, 4-18:1)  (mitochondrial membrane)

823. MLCL (1-16:0, 2-18:1, 4-18:1):PC (1-18:0, 2-18:1) acyltransferase, mitochondrial membrane (r_2794)
   monolysocardiolipin (1-16:0, 2-18:1, 4-18:1) + phosphatidylcholine (1-18:0, 2-18:1) <=> 1-acylglycerophosphocholine (18:0) + cardiolipin (1-16:0, 2-18:1, 3-18:1, 4-18:1)  (mitochondrial membrane)

824. MLCL (1-18:0, 2-16:1, 4-18:1):PC (1-18:0, 2-18:1) acyltransferase, mitochondrial membrane (r_2762)
   monolysocardiolipin (1-18:0, 2-16:1, 4-18:1) + phosphatidylcholine (1-18:0, 2-18:1) <=> 1-acylglycerophosphocholine (18:0) + cardiolipin (1-18:0, 2-16:1, 3-18:1, 4-18:1)  (mitochondrial membrane)

825. MLCL (1-18:1, 2-16:1, 4-18:1):PC (1-18:0, 2-18:1) acyltransferase, mitochondrial membrane (r_2778)
   monolysocardiolipin (1-18:1, 2-16:1, 4-18:1) + phosphatidylcholine (1-18:0, 2-18:1) <=> 1-acylglycerophosphocholine (18:0) + cardiolipin (1-18:1, 2-16:1, 3-18:1, 4-18:1)  (mitochondrial membrane)

826. MLCL (2-18:1, 3-16:0, 4-18:1):PC (1-18:0, 2-18:1) acyltransferase, mitochondrial membrane (r_2706)
   monolysocardiolipin (2-18:1, 3-16:0, 4-18:1) + phosphatidylcholine (1-18:0, 2-18:1) <=> 1-acylglycerophosphocholine (18:0) + cardiolipin (1-18:1, 2-18:1, 3-16:0, 4-18:1)  (mitochondrial membrane)

827. MLCL (2-18:1, 3-16:0, 4-18:1):PC (1-16:1, 2-18:1) acyltransferase, mitochondrial membrane (r_2705)
   monolysocardiolipin (2-18:1, 3-16:0, 4-18:1) + phosphatidylcholine (1-16:1, 2-18:1) <=> 1-acylglycerophosphocholine (16:1) + cardiolipin (1-18:1, 2-18:1, 3-16:0, 4-18:1)  (mitochondrial membrane)

828. MLCL (1-18:0, 2-16:1, 4-18:1):PC (1-16:1, 2-18:1) acyltransferase, mitochondrial membrane (r_2761)
   monolysocardiolipin (1-18:0, 2-16:1, 4-18:1) + phosphatidylcholine (1-16:1, 2-18:1) <=> 1-acylglycerophosphocholine (16:1) + cardiolipin (1-18:0, 2-16:1, 3-18:1, 4-18:1)  (mitochondrial membrane)

829. MLCL (2-18:1, 3-16:0, 4-16:1):PC (1-16:1, 2-18:1) acyltransferase, mitochondrial membrane (r_2673)
   monolysocardiolipin (2-18:1, 3-16:0, 4-16:1) + phosphatidylcholine (1-16:1, 2-18:1) <=> 1-acylglycerophosphocholine (16:1) + cardiolipin (1-18:1, 2-18:1, 3-16:0, 4-16:1)  (mitochondrial membrane)

830. MLCL (1-18:1, 2-16:1, 4-18:1):PC (1-16:1, 2-18:1) acyltransferase, mitochondrial membrane (r_2777)
   monolysocardiolipin (1-18:1, 2-16:1, 4-18:1) + phosphatidylcholine (1-16:1, 2-18:1) <=> 1-acylglycerophosphocholine (16:1) + cardiolipin (1-18:1, 2-16:1, 3-18:1, 4-18:1)  (mitochondrial membrane)

831. CL (1-16:0, 2-16:1, 3-16:0, 4-16:1) phospholipase (3-position), mitochondrial membrane (r_2602)
   H2O + cardiolipin (1-16:0, 2-16:1, 3-16:0, 4-16:1) => H+ + palmitate + monolysocardiolipin (1-16:0, 2-16:1, 4-16:1)  (mitochondrial membrane)

832. CL synthase (1-16:0, 2-16:1, 3-16:1, 4-16:1), mitochondrial membrane (r_2549)
   CDP-diacylglycerol (1-16:0, 2-16:1) + phosphatidylglycerol (1-16:1, 2-16:1) => H+ + CMP + cardiolipin (1-16:0, 2-16:1, 3-16:1, 4-16:1)  (mitochondrial membrane)

833. CL synthase (1-16:0, 2-16:1, 3-16:1, 4-18:1), mitochondrial membrane (r_2553)
   CDP-diacylglycerol (1-16:0, 2-16:1) + phosphatidylglycerol (1-16:1, 2-18:1) => H+ + CMP + cardiolipin (1-16:0, 2-16:1, 3-16:1, 4-18:1)  (mitochondrial membrane)

834. CL synthase (1-16:0, 2-16:1, 3-16:0, 4-18:1), mitochondrial membrane (r_2552)
   CDP-diacylglycerol (1-16:0, 2-16:1) + phosphatidylglycerol (1-16:0, 2-18:1) => H+ + CMP + cardiolipin (1-16:0, 2-16:1, 3-16:0, 4-18:1)  (mitochondrial membrane)

835. CL (1-16:0, 2-16:1, 3-16:0, 4-18:1) phospholipase (3-position), mitochondrial membrane (r_2604)
   H2O + cardiolipin (1-16:0, 2-16:1, 3-16:0, 4-18:1) => H+ + palmitate + monolysocardiolipin (1-16:0, 2-16:1, 4-18:1)  (mitochondrial membrane)

836. CL (1-16:0, 2-16:1, 3-16:0, 4-18:1) phospholipase (1-position), mitochondrial membrane (r_2588)
   H2O + cardiolipin (1-16:0, 2-16:1, 3-16:0, 4-18:1) => H+ + palmitate + monolysocardiolipin (2-16:1, 3-16:0, 4-18:1)  (mitochondrial membrane)

837. CL synthase (1-16:0, 2-16:1, 3-18:1, 4-16:1), mitochondrial membrane (r_2551)
   CDP-diacylglycerol (1-16:0, 2-16:1) + phosphatidylglycerol (1-18:1, 2-16:1) => H+ + CMP + cardiolipin (1-16:0, 2-16:1, 3-18:1, 4-16:1)  (mitochondrial membrane)

838. CL synthase (1-16:0, 2-16:1, 3-18:0, 4-16:1), mitochondrial membrane (r_2550)
   CDP-diacylglycerol (1-16:0, 2-16:1) + phosphatidylglycerol (1-18:0, 2-16:1) => H+ + CMP + cardiolipin (1-16:0, 2-16:1, 3-18:0, 4-16:1)  (mitochondrial membrane)

839. CL (1-16:0, 2-16:1, 3-18:0, 4-16:1) phospholipase (3-position), mitochondrial membrane (r_2603)
   H2O + cardiolipin (1-16:0, 2-16:1, 3-18:0, 4-16:1) => H+ + stearate + monolysocardiolipin (1-16:0, 2-16:1, 4-16:1)  (mitochondrial membrane)

840. CL (1-16:0, 2-16:1, 3-18:0, 4-16:1) phospholipase (1-position), mitochondrial membrane (r_2586)
   H2O + cardiolipin (1-16:0, 2-16:1, 3-18:0, 4-16:1) => H+ + palmitate + monolysocardiolipin (2-16:1, 3-18:0, 4-16:1)  (mitochondrial membrane)

841. phosphatidylglycerolphosphate synthase (1-16:0, 2-16:1), mitochondrial membrane (r_2536)
   CDP-diacylglycerol (1-16:0, 2-16:1) + glycerol 3-phosphate => H+ + CMP + 3-(3-sn-phosphatidyl)-sn-glycerol 1-phosphate (1-16:0, 2-16:1)  (mitochondrial membrane)

842. PGP phosphatase (1-16:0, 2-16:1), mitochondrial membrane (r_2542)
   3-(3-sn-phosphatidyl)-sn-glycerol 1-phosphate (1-16:0, 2-16:1) + H2O => phosphatidylglycerol (1-16:0, 2-16:1) + phosphate  (mitochondrial membrane)

843. PG phospholipase C (1-16:0, 2-16:1), mitochondrial membrane (r_3098)
   H2O + phosphatidylglycerol (1-16:0, 2-16:1) => H+ + glycerol 3-phosphate + diglyceride (1-16:0, 2-16:1)  (mitochondrial membrane)

844. phosphatidylglycerolphosphate synthase (1-16:0, 2-18:1), mitochondrial membrane (r_2540)
   CDP-diacylglycerol (1-16:0, 2-18:1) + glycerol 3-phosphate => H+ + CMP + 3-(3-sn-phosphatidyl)-sn-glycerol 1-phosphate (1-16:0, 2-18:1)  (mitochondrial membrane)

845. PGP phosphatase (1-16:0, 2-18:1), mitochondrial membrane (r_2546)
   3-(3-sn-phosphatidyl)-sn-glycerol 1-phosphate (1-16:0, 2-18:1) + H2O => phosphate + phosphatidylglycerol (1-16:0, 2-18:1)  (mitochondrial membrane)

846. CL synthase (1-16:1, 2-16:1, 3-16:0, 4-18:1), mitochondrial membrane (r_2558)
   CDP-diacylglycerol (1-16:1, 2-16:1) + phosphatidylglycerol (1-16:0, 2-18:1) => H+ + CMP + cardiolipin (1-16:1, 2-16:1, 3-16:0, 4-18:1)  (mitochondrial membrane)

847. CL synthase (1-16:1, 2-18:1, 3-16:0, 4-18:1), mitochondrial membrane (r_2582)
   CDP-diacylglycerol (1-16:1, 2-18:1) + phosphatidylglycerol (1-16:0, 2-18:1) => H+ + CMP + cardiolipin (1-16:1, 2-18:1, 3-16:0, 4-18:1)  (mitochondrial membrane)

848. CL synthase (1-16:0, 2-18:1, 3-16:0, 4-18:1), mitochondrial membrane (r_2576)
   CDP-diacylglycerol (1-16:0, 2-18:1) + phosphatidylglycerol (1-16:0, 2-18:1) => H+ + CMP + cardiolipin (1-16:0, 2-18:1, 3-16:0, 4-18:1)  (mitochondrial membrane)

849. CL (1-16:0, 2-18:1, 3-16:0, 4-18:1) phospholipase (3-position), mitochondrial membrane (r_2616)
   H2O + cardiolipin (1-16:0, 2-18:1, 3-16:0, 4-18:1) => H+ + palmitate + monolysocardiolipin (1-16:0, 2-18:1, 4-18:1)  (mitochondrial membrane)

850. CL (1-16:0, 2-18:1, 3-16:0, 4-18:1) phospholipase (1-position), mitochondrial membrane (r_2600)
   H2O + cardiolipin (1-16:0, 2-18:1, 3-16:0, 4-18:1) => H+ + palmitate + monolysocardiolipin (2-18:1, 3-16:0, 4-18:1)  (mitochondrial membrane)

851. PG phospholipase C (1-16:0, 2-18:1), mitochondrial membrane (r_3102)
   H2O + phosphatidylglycerol (1-16:0, 2-18:1) => H+ + glycerol 3-phosphate + diglyceride (1-16:0, 2-18:1)  (mitochondrial membrane)

852. phosphatidylglycerolphosphate synthase (1-16:1, 2-18:1), mitochondrial membrane (r_2541)
   CDP-diacylglycerol (1-16:1, 2-18:1) + glycerol 3-phosphate => H+ + CMP + 3-(3-sn-phosphatidyl)-sn-glycerol 1-phosphate (1-16:1, 2-18:1)  (mitochondrial membrane)

853. PGP phosphatase (1-16:1, 2-18:1), mitochondrial membrane (r_2547)
   3-(3-sn-phosphatidyl)-sn-glycerol 1-phosphate (1-16:1, 2-18:1) + H2O => phosphate + phosphatidylglycerol (1-16:1, 2-18:1)  (mitochondrial membrane)

854. CL synthase (1-16:1, 2-16:1, 3-16:1, 4-18:1), mitochondrial membrane (r_2559)
   CDP-diacylglycerol (1-16:1, 2-16:1) + phosphatidylglycerol (1-16:1, 2-18:1) => H+ + CMP + cardiolipin (1-16:1, 2-16:1, 3-16:1, 4-18:1)  (mitochondrial membrane)

855. CL synthase (1-16:1, 2-18:1, 3-16:1, 4-18:1), mitochondrial membrane (r_2583)
   CDP-diacylglycerol (1-16:1, 2-18:1) + phosphatidylglycerol (1-16:1, 2-18:1) => H+ + CMP + cardiolipin (1-16:1, 2-18:1, 3-16:1, 4-18:1)  (mitochondrial membrane)

856. PG phospholipase C (1-16:1, 2-18:1), mitochondrial membrane (r_3103)
   H2O + phosphatidylglycerol (1-16:1, 2-18:1) => H+ + glycerol 3-phosphate + diglyceride (1-16:1, 2-18:1)  (mitochondrial membrane)

857. phosphatidylglycerolphosphate synthase (1-16:1, 2-16:1), mitochondrial membrane (r_2537)
   CDP-diacylglycerol (1-16:1, 2-16:1) + glycerol 3-phosphate => H+ + CMP + 3-(3-sn-phosphatidyl)-sn-glycerol 1-phosphate (1-16:1, 2-16:1)  (mitochondrial membrane)

858. PGP phosphatase (1-16:1, 2-16:1), mitochondrial membrane (r_2543)
   3-(3-sn-phosphatidyl)-sn-glycerol 1-phosphate (1-16:1, 2-16:1) + H2O => phosphate + phosphatidylglycerol (1-16:1, 2-16:1)  (mitochondrial membrane)

859. CL synthase (1-16:1, 2-16:1, 3-16:1, 4-16:1), mitochondrial membrane (r_2555)
   CDP-diacylglycerol (1-16:1, 2-16:1) + phosphatidylglycerol (1-16:1, 2-16:1) => H+ + CMP + cardiolipin (1-16:1, 2-16:1, 3-16:1, 4-16:1)  (mitochondrial membrane)

860. PG phospholipase C (1-16:1, 2-16:1), mitochondrial membrane (r_3099)
   H2O + phosphatidylglycerol (1-16:1, 2-16:1) => H+ + glycerol 3-phosphate + diglyceride (1-16:1, 2-16:1)  (mitochondrial membrane)

861. phosphatidylglycerolphosphate synthase (1-18:1, 2-16:1), mitochondrial membrane (r_2539)
   CDP-diacylglycerol (1-18:1, 2-16:1) + glycerol 3-phosphate => H+ + CMP + 3-(3-sn-phosphatidyl)-sn-glycerol 1-phosphate (1-18:1, 2-16:1)  (mitochondrial membrane)

862. PGP phosphatase (1-18:1, 2-16:1), mitochondrial membrane (r_2545)
   3-(3-sn-phosphatidyl)-sn-glycerol 1-phosphate (1-18:1, 2-16:1) + H2O => phosphate + phosphatidylglycerol (1-18:1, 2-16:1)  (mitochondrial membrane)

863. CL synthase (1-16:1, 2-16:1, 3-18:1, 4-16:1), mitochondrial membrane (r_2557)
   CDP-diacylglycerol (1-16:1, 2-16:1) + phosphatidylglycerol (1-18:1, 2-16:1) => H+ + CMP + cardiolipin (1-16:1, 2-16:1, 3-18:1, 4-16:1)  (mitochondrial membrane)

864. CL synthase (1-16:1, 2-18:1, 3-18:1, 4-16:1), mitochondrial membrane (r_2581)
   CDP-diacylglycerol (1-16:1, 2-18:1) + phosphatidylglycerol (1-18:1, 2-16:1) => H+ + CMP + cardiolipin (1-16:1, 2-18:1, 3-18:1, 4-16:1)  (mitochondrial membrane)

865. PG phospholipase C (1-18:1, 2-16:1), mitochondrial membrane (r_3101)
   H2O + phosphatidylglycerol (1-18:1, 2-16:1) => H+ + glycerol 3-phosphate + diglyceride (1-18:1, 2-16:1)  (mitochondrial membrane)

866. phosphatidylglycerolphosphate synthase (1-18:0, 2-16:1), mitochondrial membrane (r_2538)
   CDP-diacylglycerol (1-18:0, 2-16:1) + glycerol 3-phosphate => H+ + CMP + 3-(3-sn-phosphatidyl)-sn-glycerol 1-phosphate (1-18:0, 2-16:1)  (mitochondrial membrane)

867. PGP phosphatase (1-18:0, 2-16:1), mitochondrial membrane (r_2544)
   3-(3-sn-phosphatidyl)-sn-glycerol 1-phosphate (1-18:0, 2-16:1) + H2O => phosphate + phosphatidylglycerol (1-18:0, 2-16:1)  (mitochondrial membrane)

868. CL synthase (1-16:1, 2-16:1, 3-18:0, 4-16:1), mitochondrial membrane (r_2556)
   CDP-diacylglycerol (1-16:1, 2-16:1) + phosphatidylglycerol (1-18:0, 2-16:1) => H+ + CMP + cardiolipin (1-16:1, 2-16:1, 3-18:0, 4-16:1)  (mitochondrial membrane)

869. CL synthase (1-16:1, 2-18:1, 3-18:0, 4-16:1), mitochondrial membrane (r_2580)
   CDP-diacylglycerol (1-16:1, 2-18:1) + phosphatidylglycerol (1-18:0, 2-16:1) => H+ + CMP + cardiolipin (1-16:1, 2-18:1, 3-18:0, 4-16:1)  (mitochondrial membrane)

870. PG phospholipase C (1-18:0, 2-16:1), mitochondrial membrane (r_3100)
   H2O + phosphatidylglycerol (1-18:0, 2-16:1) => H+ + glycerol 3-phosphate + diglyceride (1-18:0, 2-16:1)  (mitochondrial membrane)

871. CL synthase (1-18:0, 2-16:1, 3-18:0, 4-16:1), mitochondrial membrane (r_2562)
   CDP-diacylglycerol (1-18:0, 2-16:1) + phosphatidylglycerol (1-18:0, 2-16:1) => H+ + CMP + cardiolipin (1-18:0, 2-16:1, 3-18:0, 4-16:1)  (mitochondrial membrane)

872. CL (1-18:0, 2-16:1, 3-18:0, 4-16:1) phospholipase (1-position), mitochondrial membrane (r_2592)
   H2O + cardiolipin (1-18:0, 2-16:1, 3-18:0, 4-16:1) => H+ + monolysocardiolipin (2-16:1, 3-18:0, 4-16:1) + stearate  (mitochondrial membrane)

873. CL (1-18:0, 2-16:1, 3-18:0, 4-16:1) phospholipase (3-position), mitochondrial membrane (r_2609)
   H2O + cardiolipin (1-18:0, 2-16:1, 3-18:0, 4-16:1) => H+ + stearate + monolysocardiolipin (1-18:0, 2-16:1, 4-16:1)  (mitochondrial membrane)

874. CL synthase (1-18:1, 2-16:1, 3-18:0, 4-16:1), mitochondrial membrane (r_2568)
   CDP-diacylglycerol (1-18:1, 2-16:1) + phosphatidylglycerol (1-18:0, 2-16:1) => H+ + CMP + cardiolipin (1-18:1, 2-16:1, 3-18:0, 4-16:1)  (mitochondrial membrane)

875. CL synthase (1-16:0, 2-18:1, 3-18:0, 4-16:1), mitochondrial membrane (r_2574)
   CDP-diacylglycerol (1-16:0, 2-18:1) + phosphatidylglycerol (1-18:0, 2-16:1) => H+ + CMP + cardiolipin (1-16:0, 2-18:1, 3-18:0, 4-16:1)  (mitochondrial membrane)

876. CL (1-16:0, 2-18:1, 3-18:0, 4-16:1) phospholipase (1-position), mitochondrial membrane (r_2598)
   H2O + cardiolipin (1-16:0, 2-18:1, 3-18:0, 4-16:1) => H+ + palmitate + monolysocardiolipin (2-18:1, 3-18:0, 4-16:1)  (mitochondrial membrane)

877. CL (1-16:0, 2-18:1, 3-18:0, 4-16:1) phospholipase (3-position), mitochondrial membrane (r_2615)
   H2O + cardiolipin (1-16:0, 2-18:1, 3-18:0, 4-16:1) => H+ + stearate + monolysocardiolipin (1-16:0, 2-18:1, 4-16:1)  (mitochondrial membrane)

878. CL synthase (1-18:0, 2-16:1, 3-18:1, 4-16:1), mitochondrial membrane (r_2563)
   CDP-diacylglycerol (1-18:0, 2-16:1) + phosphatidylglycerol (1-18:1, 2-16:1) => H+ + CMP + cardiolipin (1-18:0, 2-16:1, 3-18:1, 4-16:1)  (mitochondrial membrane)

879. CL synthase (1-18:1, 2-16:1, 3-18:1, 4-16:1), mitochondrial membrane (r_2569)
   CDP-diacylglycerol (1-18:1, 2-16:1) + phosphatidylglycerol (1-18:1, 2-16:1) => H+ + CMP + cardiolipin (1-18:1, 2-16:1, 3-18:1, 4-16:1)  (mitochondrial membrane)

880. CL synthase (1-16:0, 2-18:1, 3-18:1, 4-16:1), mitochondrial membrane (r_2575)
   CDP-diacylglycerol (1-16:0, 2-18:1) + phosphatidylglycerol (1-18:1, 2-16:1) => H+ + CMP + cardiolipin (1-16:0, 2-18:1, 3-18:1, 4-16:1)  (mitochondrial membrane)

881. CL synthase (1-18:0, 2-16:1, 3-16:1, 4-16:1), mitochondrial membrane (r_2561)
   CDP-diacylglycerol (1-18:0, 2-16:1) + phosphatidylglycerol (1-16:1, 2-16:1) => H+ + CMP + cardiolipin (1-18:0, 2-16:1, 3-16:1, 4-16:1)  (mitochondrial membrane)

882. CL synthase (1-18:1, 2-16:1, 3-16:1, 4-16:1), mitochondrial membrane (r_2567)
   CDP-diacylglycerol (1-18:1, 2-16:1) + phosphatidylglycerol (1-16:1, 2-16:1) => H+ + CMP + cardiolipin (1-18:1, 2-16:1, 3-16:1, 4-16:1)  (mitochondrial membrane)

883. CL synthase (1-16:0, 2-18:1, 3-16:1, 4-16:1), mitochondrial membrane (r_2573)
   CDP-diacylglycerol (1-16:0, 2-18:1) + phosphatidylglycerol (1-16:1, 2-16:1) => H+ + CMP + cardiolipin (1-16:0, 2-18:1, 3-16:1, 4-16:1)  (mitochondrial membrane)

884. CL synthase (1-16:1, 2-18:1, 3-16:1, 4-16:1), mitochondrial membrane (r_2579)
   CDP-diacylglycerol (1-16:1, 2-18:1) + phosphatidylglycerol (1-16:1, 2-16:1) => H+ + CMP + cardiolipin (1-16:1, 2-18:1, 3-16:1, 4-16:1)  (mitochondrial membrane)

885. CL synthase (1-18:0, 2-16:1, 3-16:1, 4-18:1), mitochondrial membrane (r_2565)
   CDP-diacylglycerol (1-18:0, 2-16:1) + phosphatidylglycerol (1-16:1, 2-18:1) => H+ + CMP + cardiolipin (1-18:0, 2-16:1, 3-16:1, 4-18:1)  (mitochondrial membrane)

886. CL synthase (1-18:1, 2-16:1, 3-16:1, 4-18:1), mitochondrial membrane (r_2571)
   CDP-diacylglycerol (1-18:1, 2-16:1) + phosphatidylglycerol (1-16:1, 2-18:1) => H+ + CMP + cardiolipin (1-18:1, 2-16:1, 3-16:1, 4-18:1)  (mitochondrial membrane)

887. CL synthase (1-16:0, 2-18:1, 3-16:1, 4-18:1), mitochondrial membrane (r_2577)
   CDP-diacylglycerol (1-16:0, 2-18:1) + phosphatidylglycerol (1-16:1, 2-18:1) => H+ + CMP + cardiolipin (1-16:0, 2-18:1, 3-16:1, 4-18:1)  (mitochondrial membrane)

888. CL synthase (1-18:0, 2-16:1, 3-16:0, 4-18:1), mitochondrial membrane (r_2564)
   CDP-diacylglycerol (1-18:0, 2-16:1) + phosphatidylglycerol (1-16:0, 2-18:1) => H+ + CMP + cardiolipin (1-18:0, 2-16:1, 3-16:0, 4-18:1)  (mitochondrial membrane)

889. CL (1-18:0, 2-16:1, 3-16:0, 4-18:1) phospholipase (1-position), mitochondrial membrane (r_2594)
   H2O + cardiolipin (1-18:0, 2-16:1, 3-16:0, 4-18:1) => H+ + monolysocardiolipin (2-16:1, 3-16:0, 4-18:1) + stearate  (mitochondrial membrane)

890. CL (1-18:0, 2-16:1, 3-16:0, 4-18:1) phospholipase (3-position), mitochondrial membrane (r_2610)
   H2O + cardiolipin (1-18:0, 2-16:1, 3-16:0, 4-18:1) => H+ + palmitate + monolysocardiolipin (1-18:0, 2-16:1, 4-18:1)  (mitochondrial membrane)

891. CL synthase (1-18:1, 2-16:1, 3-16:0, 4-18:1), mitochondrial membrane (r_2570)
   CDP-diacylglycerol (1-18:1, 2-16:1) + phosphatidylglycerol (1-16:0, 2-18:1) => H+ + CMP + cardiolipin (1-18:1, 2-16:1, 3-16:0, 4-18:1)  (mitochondrial membrane)

892. CL synthase (1-16:1, 2-16:1, 3-16:0, 4-16:1), mitochondrial membrane (r_2554)
   CDP-diacylglycerol (1-16:1, 2-16:1) + phosphatidylglycerol (1-16:0, 2-16:1) => H+ + CMP + cardiolipin (1-16:1, 2-16:1, 3-16:0, 4-16:1)  (mitochondrial membrane)

893. CL synthase (1-16:0, 2-18:1, 3-16:0, 4-16:1), mitochondrial membrane (r_2572)
   CDP-diacylglycerol (1-16:0, 2-18:1) + phosphatidylglycerol (1-16:0, 2-16:1) => H+ + CMP + cardiolipin (1-16:0, 2-18:1, 3-16:0, 4-16:1)  (mitochondrial membrane)

894. CL (1-16:0, 2-18:1, 3-16:0, 4-16:1) phospholipase (1-position), mitochondrial membrane (r_2596)
   H2O + cardiolipin (1-16:0, 2-18:1, 3-16:0, 4-16:1) => H+ + palmitate + monolysocardiolipin (2-18:1, 3-16:0, 4-16:1)  (mitochondrial membrane)

895. CL (1-16:0, 2-18:1, 3-16:0, 4-16:1) phospholipase (3-position), mitochondrial membrane (r_2614)
   H2O + cardiolipin (1-16:0, 2-18:1, 3-16:0, 4-16:1) => H+ + palmitate + monolysocardiolipin (1-16:0, 2-18:1, 4-16:1)  (mitochondrial membrane)

896. CL synthase (1-18:0, 2-16:1, 3-16:0, 4-16:1), mitochondrial membrane (r_2560)
   CDP-diacylglycerol (1-18:0, 2-16:1) + phosphatidylglycerol (1-16:0, 2-16:1) => H+ + CMP + cardiolipin (1-18:0, 2-16:1, 3-16:0, 4-16:1)  (mitochondrial membrane)

897. CL (1-18:0, 2-16:1, 3-16:0, 4-16:1) phospholipase (1-position), mitochondrial membrane (r_2590)
   H2O + cardiolipin (1-18:0, 2-16:1, 3-16:0, 4-16:1) => H+ + monolysocardiolipin (2-16:1, 3-16:0, 4-16:1) + stearate  (mitochondrial membrane)

898. CL (1-18:0, 2-16:1, 3-16:0, 4-16:1) phospholipase (3-position), mitochondrial membrane (r_2608)
   H2O + cardiolipin (1-18:0, 2-16:1, 3-16:0, 4-16:1) => H+ + palmitate + monolysocardiolipin (1-18:0, 2-16:1, 4-16:1)  (mitochondrial membrane)

899. CL synthase (1-18:1, 2-16:1, 3-16:0, 4-16:1), mitochondrial membrane (r_2566)
   CDP-diacylglycerol (1-18:1, 2-16:1) + phosphatidylglycerol (1-16:0, 2-16:1) => H+ + CMP + cardiolipin (1-18:1, 2-16:1, 3-16:0, 4-16:1)  (mitochondrial membrane)

900. CL synthase (1-16:1, 2-18:1, 3-16:0, 4-16:1), mitochondrial membrane (r_2578)
   CDP-diacylglycerol (1-16:1, 2-18:1) + phosphatidylglycerol (1-16:0, 2-16:1) => H+ + CMP + cardiolipin (1-16:1, 2-18:1, 3-16:0, 4-16:1)  (mitochondrial membrane)

901. phosphatidylinositol 4-kinase (1-16:0, 2-16:1), vacuolar membrane (r_2828)
   1-phosphatidyl-1D-myo-inositol (1-16:0, 2-16:1) + ATP => H+ + ADP + 1-phosphatidyl-1D-myo-inositol 4-phosphate (1-16:0, 2-16:1)  (vacuolar membrane)

902. phosphatidylinositol 4-kinase (1-16:1, 2-18:1), nucleus (r_2849)
   ATP + 1-phosphatidyl-1D-myo-inositol (1-16:1, 2-18:1) => ADP + H+ + 1-phosphatidyl-1D-myo-inositol 4-phosphate (1-16:1, 2-18:1)  (nucleus)

903. PI 4-P 5-kinase (1-16:1, 2-18:1), nucleus (r_2865)
   ATP + 1-phosphatidyl-1D-myo-inositol 4-phosphate (1-16:1, 2-18:1) => ADP + H+ + 1-phosphatidyl-1D-myo-inositol 4,5-bisphosphate (1-16:1, 2-18:1)  (nucleus)

904. PI 4,5-P2 phospholipase C (1-16:1, 2-18:1), nucleus (r_3095)
   H2O + 1-phosphatidyl-1D-myo-inositol 4,5-bisphosphate (1-16:1, 2-18:1) => 1D-myo-inositol 1,4,5-trisphosphate + H+ + diglyceride (1-16:1, 2-18:1)  (nucleus)

905. inositol-1,4,5-trisphosphate 3-kinase, nucleus (r_0575)
   1D-myo-inositol 1,4,5-trisphosphate + ATP + H+ => 1D-myo-inositol 1,3,4,5-tetrakisphosphate + ADP  (nucleus)

906. inositol-1,3,4,5-triphosphate 6-kinase, nucleus (r_0572)
   1D-myo-inositol 1,3,4,5-tetrakisphosphate + ATP + H+ => ADP + myo-inositol 1,3,4,5,6-pentakisphosphate  (nucleus)

907. inositol-1,3,4,5,6-pentakisphosphate 2-kinase (r_0571)
   ATP + H+ + myo-inositol 1,3,4,5,6-pentakisphosphate => ADP + myo-inositol hexakisphosphate  (nucleus)

908. inositol-1,4,5-triphosphate 6-kinase, nucleus (r_0574)
   1D-myo-inositol 1,4,5-trisphosphate + ATP + H+ => 1D-myo-inositol 1,4,5,6-tetrakisphosphate + ADP  (nucleus)

909. inositol-1,4,5,6- tetrakisphosphate 3-kinase, nucleus (r_0573)
   1D-myo-inositol 1,4,5,6-tetrakisphosphate + ATP + H+ => ADP + myo-inositol 1,3,4,5,6-pentakisphosphate  (nucleus)

910. phosphatidylinositol 4-kinase (1-16:0, 2-18:1), nucleus (r_2848)
   ATP + 1-phosphatidyl-1D-myo-inositol (1-16:0, 2-18:1) => ADP + H+ + 1-phosphatidyl-1D-myo-inositol 4-phosphate (1-16:0, 2-18:1)  (nucleus)

911. PI 4-P 5-kinase (1-16:0, 2-18:1), nucleus (r_2864)
   ATP + 1-phosphatidyl-1D-myo-inositol 4-phosphate (1-16:0, 2-18:1) => ADP + H+ + 1-phosphatidyl-1D-myo-inositol 4,5-bisphosphate (1-16:0, 2-18:1)  (nucleus)

912. PI 4,5-P2 phospholipase C (1-16:0, 2-18:1), nucleus (r_3094)
   H2O + 1-phosphatidyl-1D-myo-inositol 4,5-bisphosphate (1-16:0, 2-18:1) => 1D-myo-inositol 1,4,5-trisphosphate + H+ + diglyceride (1-16:0, 2-18:1)  (nucleus)

913. 5-formyltetrahydrofolate:10-formyltetrahydrofolate isomerase (r_1624)
   5-formyltetrahydrofolic acid + ATP + H2O => 10-formyl-THF + ADP + H+ + phosphate  (cytoplasm)

914. sulfate adenylyltransferase (ADP) (r_1026)
   ADP + H+ + sulphate => 5'-adenylyl sulfate + phosphate  (cytoplasm)

915. adenylyl-sulfate kinase (r_0154)
   5'-adenylyl sulfate + ATP => 3'-phospho-5'-adenylyl sulfate + ADP + H+  (cytoplasm)

916. phosphoadenylyl-sulfate reductase (thioredoxin) (r_0883)
   3'-phospho-5'-adenylyl sulfate + TRX1 => adenosine 3',5'-bismonophosphate + 2 H+ + sulphite + TRX1 disulphide  (cytoplasm)

917. 3',5'-bisphosphate nucleotidase (r_0032)
   adenosine 3',5'-bismonophosphate + H2O => AMP + phosphate  (cytoplasm)

918. sucrose hydrolyzing enxyme (r_1024)
   H2O + sucrose => D-fructose + D-glucose  (extracellular)

919. sulfate adenylyltransferase (r_1025)
   ATP + H+ + sulphate => 5'-adenylyl sulfate + diphosphate  (cytoplasm)

920. zymosteryl ester hydrolase (16:1), cell envelope (r_3262)
   H2O + zymosteryl palmitoleate => H+ + zymosterol + palmitoleate  (cell envelope)

921. zymosteryl ester hydrolase (18:1), cell envelope (r_3263)
   H2O + zymosteryl oleate => H+ + zymosterol + oleate  (cell envelope)

922. phosphatidylinositol 4-kinase (1-16:1, 2-16:1), vacuolar membrane (r_2829)
   ATP + 1-phosphatidyl-1D-myo-inositol (1-16:1, 2-16:1) => H+ + ADP + 1-phosphatidyl-1D-myo-inositol 4-phosphate (1-16:1, 2-16:1)  (vacuolar membrane)

923. zymosteryl ester hydrolase (18:1), lipid particle (r_3261)
   H2O + zymosteryl oleate => H+ + zymosterol + oleate  (lipid particle)

924. fatty-acid--CoA ligase (octadecenoate), lipid particle (r_2205)
   CoA + ATP + oleate <=> diphosphate + AMP + oleoyl-CoA  (lipid particle)

925. lysoPE (1-18:0) oleoyl-CoA acyltransferase, lipid particle (r_3314)
   oleoyl-CoA + 1-acylglycerophosphoethanolamine (18:0) => CoA + phosphatidylethanolamine (1-18:0, 2-18:1)  (lipid particle)

926. PE phospholipase A2 (1-18:0, 2-18:1), lipid particle (r_3330)
   H2O + phosphatidylethanolamine (1-18:0, 2-18:1) => H+ + oleate + 1-acylglycerophosphoethanolamine (18:0)  (lipid particle)

927. lysoPE (1-18:1) oleoyl-CoA acyltransferase, lipid particle (r_3315)
   oleoyl-CoA + 1-acylglycerophosphoethanolamine (18:1) => CoA + phosphatidylethanolamine (1-18:1, 2-18:1)  (lipid particle)

928. PE phospholipase A2 (1-18:1, 2-18:1), lipid particle (r_3331)
   H2O + phosphatidylethanolamine (1-18:1, 2-18:1) => H+ + oleate + 1-acylglycerophosphoethanolamine (18:1)  (lipid particle)

929. lysoPE (1-16:0) oleoyl-CoA acyltransferase, lipid particle (r_3312)
   oleoyl-CoA + 1-acylglycerophosphoethanolamine (16:0) => CoA + phosphatidylethanolamine (1-16:0, 2-18:1)  (lipid particle)

930. PE phospholipase A2 (1-16:0, 2-18:1), lipid particle (r_3328)
   H2O + phosphatidylethanolamine (1-16:0, 2-18:1) => H+ + oleate + 1-acylglycerophosphoethanolamine (16:0)  (lipid particle)

931. 1-acyl-sn-glycerol-3-phosphate acyltransferase (1-16:0, 2-18:1), lipid particle (r_2340)
   oleoyl-CoA + 1-acyl-sn-glycerol 3-phosphate (16:0) => CoA + phosphatidate (1-16:0, 2-18:1)  (lipid particle)

932. lysoPE (1-16:1) oleoyl-CoA acyltransferase, lipid particle (r_3313)
   oleoyl-CoA + 1-acylglycerophosphoethanolamine (16:1) => CoA + phosphatidylethanolamine (1-16:1, 2-18:1)  (lipid particle)

933. PE phospholipase A2 (1-16:1, 2-18:1), lipid particle (r_3329)
   H2O + phosphatidylethanolamine (1-16:1, 2-18:1) => H+ + oleate + 1-acylglycerophosphoethanolamine (16:1)  (lipid particle)

934. dihydroxyacetone phosphate acyltransferase (18:1), lipid particle (r_2323)
   dihydroxyacetone phosphate + oleoyl-CoA => CoA + acylglycerone phosphate (18:1)  (lipid particle)

935. acyl dhap reductase (18:1), lipid particle (r_2331)
   H+ + acylglycerone phosphate (18:1) + NADPH => 1-acyl-sn-glycerol 3-phosphate (18:1) + NADP(+)  (lipid particle)

936. 1-acyl-sn-glycerol-3-phosphate acyltransferase (1-18:1, 2-18:1), lipid particle (r_2343)
   oleoyl-CoA + 1-acyl-sn-glycerol 3-phosphate (18:1) => CoA + phosphatidate (1-18:1, 2-18:1)  (lipid particle)

937. glycerol-3-phosphate acyltransferase (18:1), lipid particle (r_2319)
   glycerol 3-phosphate + oleoyl-CoA => CoA + 1-acyl-sn-glycerol 3-phosphate (18:1)  (lipid particle)

938. 1-acyl-sn-glycerol-3-phosphate acyltransferase (1-16:1, 2-18:1), lipid particle (r_2341)
   oleoyl-CoA + 1-acyl-sn-glycerol 3-phosphate (16:1) => CoA + phosphatidate (1-16:1, 2-18:1)  (lipid particle)

939. diacylglycerol acyltransferase (1-18:1, 2-16:1, 3-18:1), lipid particle (r_2430)
   oleoyl-CoA + diglyceride (1-18:1, 2-16:1) => CoA + triglyceride (1-18:1, 2-16:1, 3-18:1)  (lipid particle)

940. TAG lipase (1-18:1, 2-16:1, 3-18:1), lipid particle (r_3279)
   triglyceride (1-18:1, 2-16:1, 3-18:1) + H2O => H+ + oleate + diglyceride (1-18:1, 2-16:1)  (lipid particle)

941. DAG lipase (1-18:1, 2-16:1), lipid particle (r_3299)
   diglyceride (1-18:1, 2-16:1) + H2O => H+ + palmitoleate + 1-monoglyceride (18:1)  (lipid particle)

942. fatty-acid--CoA ligase (hexadecenoate), lipid particle (r_2203)
   CoA + ATP + palmitoleate <=> diphosphate + AMP + palmitoleoyl-CoA  (lipid particle)

943. glycerol-3-phosphate acyltransferase (16:1), lipid particle (r_2317)
   glycerol 3-phosphate + palmitoleoyl-CoA => CoA + 1-acyl-sn-glycerol 3-phosphate (16:1)  (lipid particle)

944. diacylglycerol acyltransferase (1-18:0, 2-16:1, 3-16:1), lipid particle (r_2412)
   palmitoleoyl-CoA + diglyceride (1-18:0, 2-16:1) => CoA + triglyceride (1-18:0, 2-16:1, 3-16:1)  (lipid particle)

945. TAG lipase (1-18:0, 2-16:1, 3-16:1), lipid particle (r_3273)
   triglyceride (1-18:0, 2-16:1, 3-16:1) + H2O => H+ + palmitoleate + diglyceride (1-18:0, 2-16:1)  (lipid particle)

946. DAG lipase (1-18:0, 2-16:1), lipid particle (r_3298)
   diglyceride (1-18:0, 2-16:1) + H2O => H+ + palmitoleate + 1-monoglyceride (18:0)  (lipid particle)

947. MAG lipase (1-18:0), lipid particle (r_3310)
   H2O + 1-monoglyceride (18:0) => H+ + stearate + glycerol  (lipid particle)

948. fatty-acid--CoA ligase (octadecanoate), lipid particle (r_2204)
   CoA + ATP + stearate <=> diphosphate + AMP + stearoyl-CoA  (lipid particle)

949. dihydroxyacetone phosphate acyltransferase (18:0), lipid particle (r_2322)
   dihydroxyacetone phosphate + stearoyl-CoA => CoA + acylglycerone phosphate (18:0)  (lipid particle)

950. acyl dhap reductase (18:0), lipid particle (r_2330)
   H+ + acylglycerone phosphate (18:0) + NADPH => 1-acyl-sn-glycerol 3-phosphate (18:0) + NADP(+)  (lipid particle)

951. 1-acyl-sn-glycerol-3-phosphate acyltransferase (1-18:0, 2-18:1), lipid particle (r_2342)
   oleoyl-CoA + 1-acyl-sn-glycerol 3-phosphate (18:0) => CoA + phosphatidate (1-18:0, 2-18:1)  (lipid particle)

952. glycerol-3-phosphate acyltransferase (18:0), lipid particle (r_2318)
   glycerol 3-phosphate + stearoyl-CoA => CoA + 1-acyl-sn-glycerol 3-phosphate (18:0)  (lipid particle)

953. diacylglycerol acyltransferase (1-16:0, 2-16:1, 3-18:0), lipid particle (r_2416)
   stearoyl-CoA + diglyceride (1-16:0, 2-16:1) => CoA + triglyceride (1-16:0, 2-16:1, 3-18:0)  (lipid particle)

954. TAG lipase (1-16:0, 2-16:1, 3-18:0), lipid particle (r_3266)
   triglyceride (1-16:0, 2-16:1, 3-18:0) + H2O => H+ + stearate + diglyceride (1-16:0, 2-16:1)  (lipid particle)

955. DAG lipase (1-16:0, 2-16:1), lipid particle (r_3296)
   diglyceride (1-16:0, 2-16:1) + H2O => H+ + palmitoleate + 1-monoglyceride (16:0)  (lipid particle)

956. MAG lipase (1-16:0), lipid particle (r_3308)
   H2O + 1-monoglyceride (16:0) => H+ + palmitate + glycerol  (lipid particle)

957. fatty-acid--CoA ligase (hexadecanoate), lipid particle (r_2202)
   CoA + ATP + palmitate <=> diphosphate + AMP + palmitoyl-CoA  (lipid particle)

958. glycerol-3-phosphate acyltransferase (16:0), lipid particle (r_2316)
   glycerol 3-phosphate + palmitoyl-CoA => CoA + 1-acyl-sn-glycerol 3-phosphate (16:0)  (lipid particle)

959. dihydroxyacetone phosphate acyltransferase (16:0), lipid particle (r_2320)
   dihydroxyacetone phosphate + palmitoyl-CoA => CoA + acylglycerone phosphate (16:0)  (lipid particle)

960. acyl dhap reductase (16:0), lipid particle (r_2328)
   H+ + acylglycerone phosphate (16:0) + NADPH => 1-acyl-sn-glycerol 3-phosphate (16:0) + NADP(+)  (lipid particle)

961. diacylglycerol acyltransferase (1-16:0, 2-18:1, 3-16:0), lipid particle (r_2401)
   palmitoyl-CoA + diglyceride (1-16:0, 2-18:1) => CoA + triglyceride (1-16:0, 2-18:1, 3-16:0)  (lipid particle)

962. TAG lipase (1-16:0, 2-18:1, 3-16:0), lipid particle (r_3280)
   triglyceride (1-16:0, 2-18:1, 3-16:0) + H2O => H+ + palmitate + diglyceride (1-16:0, 2-18:1)  (lipid particle)

963. DAG lipase (1-16:0, 2-18:1), lipid particle (r_3300)
   diglyceride (1-16:0, 2-18:1) + H2O => H+ + oleate + 1-monoglyceride (16:0)  (lipid particle)

964. diacylglycerol acyltransferase (1-16:0, 2-18:1, 3-18:0), lipid particle (r_2417)
   stearoyl-CoA + diglyceride (1-16:0, 2-18:1) => CoA + triglyceride (1-16:0, 2-18:1, 3-18:0)  (lipid particle)

965. TAG lipase (1-16:0, 2-18:1, 3-18:0), lipid particle (r_3282)
   triglyceride (1-16:0, 2-18:1, 3-18:0) + H2O => H+ + stearate + diglyceride (1-16:0, 2-18:1)  (lipid particle)

966. diacylglycerol acyltransferase (1-16:0, 2-18:1, 3-16:1), lipid particle (r_2409)
   palmitoleoyl-CoA + diglyceride (1-16:0, 2-18:1) => CoA + triglyceride (1-16:0, 2-18:1, 3-16:1)  (lipid particle)

967. TAG lipase (1-16:0, 2-18:1, 3-16:1), lipid particle (r_3281)
   triglyceride (1-16:0, 2-18:1, 3-16:1) + H2O => H+ + palmitoleate + diglyceride (1-16:0, 2-18:1)  (lipid particle)

968. diacylglycerol acyltransferase (1-16:0, 2-18:1, 3-18:1), lipid particle (r_2425)
   oleoyl-CoA + diglyceride (1-16:0, 2-18:1) => CoA + triglyceride (1-16:0, 2-18:1, 3-18:1)  (lipid particle)

969. TAG lipase (1-16:0, 2-18:1, 3-18:1), lipid particle (r_3283)
   triglyceride (1-16:0, 2-18:1, 3-18:1) + H2O => H+ + oleate + diglyceride (1-16:0, 2-18:1)  (lipid particle)

970. diacylglycerol acyltransferase (1-16:0, 2-16:1, 3-16:0), lipid particle (r_2400)
   palmitoyl-CoA + diglyceride (1-16:0, 2-16:1) => CoA + triglyceride (1-16:0, 2-16:1, 3-16:0)  (lipid particle)

971. TAG lipase (1-16:0, 2-16:1, 3-16:0), lipid particle (r_3264)
   triglyceride (1-16:0, 2-16:1, 3-16:0) + H2O => H+ + palmitate + diglyceride (1-16:0, 2-16:1)  (lipid particle)

972. diacylglycerol acyltransferase (1-16:0, 2-16:1, 3-16:1), lipid particle (r_2408)
   palmitoleoyl-CoA + diglyceride (1-16:0, 2-16:1) => CoA + triglyceride (1-16:0, 2-16:1, 3-16:1)  (lipid particle)

973. TAG lipase (1-16:0, 2-16:1, 3-16:1), lipid particle (r_3265)
   triglyceride (1-16:0, 2-16:1, 3-16:1) + H2O => H+ + palmitoleate + diglyceride (1-16:0, 2-16:1)  (lipid particle)

974. diacylglycerol acyltransferase (1-16:0, 2-16:1, 3-18:1), lipid particle (r_2424)
   oleoyl-CoA + diglyceride (1-16:0, 2-16:1) => CoA + triglyceride (1-16:0, 2-16:1, 3-18:1)  (lipid particle)

975. TAG lipase (1-16:0, 2-16:1, 3-18:1), lipid particle (r_3267)
   triglyceride (1-16:0, 2-16:1, 3-18:1) + H2O => H+ + oleate + diglyceride (1-16:0, 2-16:1)  (lipid particle)

976. diacylglycerol acyltransferase (1-16:1, 2-18:1, 3-16:0), lipid particle (r_2403)
   palmitoyl-CoA + diglyceride (1-16:1, 2-18:1) => CoA + triglyceride (1-16:1, 2-18:1, 3-16:0)  (lipid particle)

977. TAG lipase (1-16:1, 2-18:1, 3-16:0), lipid particle (r_3284)
   triglyceride (1-16:1, 2-18:1, 3-16:0) + H2O => H+ + palmitate + diglyceride (1-16:1, 2-18:1)  (lipid particle)